# Toluene degradation - Pseudomonas monteilii SB3101
KEGG pathway pmot00623
Organism: Pseudomonas monteilii SB3101 (Prokaryotes > Bacteria > other Gammaproteobacteria > Pseudomonas)
Projected from a reference pathway through KEGG orthologs, so not all of it need apply to this organism.
Class: Metabolism > Xenobiotics biodegradation and metabolism

Benzene/toluene degradation, benzene => catechol / toluene => 3-methylcatechol (module M00547, complete in this genome):
Step 1: Benzene => cis-1,2-Dihydrobenzene-1,2-diol. Benzene + Oxygen + NADH + H+ <=> cis-1,2-Dihydrobenzene-1,2-diol + NAD+ (R03543, EC 1.14.12.3). Catalysed by benzene/toluene/chlorobenzene dioxygenase subunit alpha: X970_10585; benzene/toluene/chlorobenzene dioxygenase subunit beta: X970_10590; benzene/toluene/chlorobenzene dioxygenase ferredoxin component: X970_10595; benzene/toluene/chlorobenzene dioxygenase ferredoxin reductase component: X970_10600.
Step 2: cis-1,2-Dihydrobenzene-1,2-diol => Catechol. cis-1,2-Dihydrobenzene-1,2-diol + NAD+ <=> Catechol + NADH + H+ (R00812, EC 1.3.1.19). Catalysed by cis-1,2-dihydrobenzene-1,2-diol/chlorobenzene dihydrodiol dehydrogenase: X970_10605.
Step 3: New starting compound: Toluene => Toluene-cis-dihydrodiol. Toluene + Oxygen + NADH + H+ <=> Toluene-cis-dihydrodiol + NAD+ (R03559, EC 1.14.12.11). Catalysed by benzene/toluene/chlorobenzene dioxygenase subunit alpha: X970_10585; benzene/toluene/chlorobenzene dioxygenase subunit beta: X970_10590; benzene/toluene/chlorobenzene dioxygenase ferredoxin component: X970_10595; benzene/toluene/chlorobenzene dioxygenase ferredoxin reductase component: X970_10600.
Step 4: Toluene-cis-dihydrodiol => 2,3-Dihydroxytoluene. Toluene-cis-dihydrodiol + NAD+ <=> 2,3-Dihydroxytoluene + NADH + H+ (R04088, EC 1.3.1.19). Catalysed by cis-1,2-dihydrobenzene-1,2-diol/chlorobenzene dihydrodiol dehydrogenase: X970_10605.

Further reactions:
4-Methylcatechol => 3-Methyl-cis,cis-hexadienedioate. 4-Methylcatechol + Oxygen <=> 3-Methyl-cis,cis-hexadienedioate (R05299, EC 1.13.11.1). Catalysed by catechol 1,2-dioxygenase: X970_12795, X970_14930.
3-Methyl-cis,cis-hexadienedioate => 4-Methylmuconolactone. 4-Methylmuconolactone <=> 3-Methyl-cis,cis-hexadienedioate (R05300, EC 5.5.1.1). Catalysed by muconate cycloisomerase: X970_14940.
3-Methyl-cis,cis-hexadienedioate <=> 3-Methylmuconolactone (R09229, EC 5.5.1.1). Catalysed by muconate cycloisomerase: X970_14940.
3-Chloro-2-methyldienelactone => 3-Chloro-2-methylmaleylacetate. 3-Chloro-2-methyldienelactone + H2O <=> 3-Chloro-2-methylmaleylacetate (R09220, EC 3.1.1.45). Catalysed by carboxymethylenebutenolidase: X970_10460.
2-Chloro-5-methyl-cis-dienelactone => 2-Chloro-5-methylmaleylacetate. 2-Chloro-5-methyl-cis-dienelactone + H2O <=> 2-Chloro-5-methylmaleylacetate (R09222, EC 3.1.1.45). Catalysed by carboxymethylenebutenolidase: X970_10460.

Modules complete in this genome:
Benzene/toluene degradation, benzene => catechol / toluene => 3-methylcatechol (M00547)
